Inositol phosphate metabolism in Bacteroides vulgatus ERR2230091
Subsystem of AGORA2 Bacteroides vulgatus ERR2230091, a genome-scale metabolic model of Bacteroides vulgatus ERR2230091, version 2.01. It holds 4 reactions and 2 genes.

1. Myo-inositol-1-phosphate isomerase, EC 5.5.1.4
   1D-myo-inositol 1-phosphate(2-) <=> D-Glucose 6-phosphate  (cytosol)
   Genes: ERR2230091.contigs.RAST.CDS.4088

2. Myo-Inositol 1-Phosphatase, EC 3.1.3.25
   H2O + 1D-myo-inositol 1-phosphate(2-) => myo-inositol + phosphate  (cytosol)
   Genes: ERR2230091.contigs.RAST.CDS.1793

3. Myo-Inositol 3-Phosphatase, EC 3.1.3.25
   H2O + 1D-myo-inositol 3-phosphate(2-) => myo-inositol + phosphate  (cytosol)
   Genes: ERR2230091.contigs.RAST.CDS.1793

4. Myo-Inositol 4-Phosphatase, EC 3.1.3.25
   H2O + 1D-myo-inositol 4-phosphate(2-) => myo-inositol + phosphate  (cytosol)
   Genes: ERR2230091.contigs.RAST.CDS.1793

Genes: ERR2230091.contigs.RAST.CDS.4088, ERR2230091.contigs.RAST.CDS.1793